RBA model of TFA model of The Consensus Genome-Scale Metabolic Model of Yeast (SchubertP/DeleteriousGenes): Reactions with no subsystem (part 44 of 103)
Organism: Saccharomyces cerevisiae S288C
8844 reactions and 1384 genes.

- macromolecule YER019W (P40015) [endoplasmic reticulum] + 37.098 fwd efficiency r_0615_enzyme [cytoplasm] → 0.477 compartment density for er [endoplasmic reticulum] + 0.477 compartment density for cell [cell]. r_0615_enzyme concentration (µmol), encoded by ISC1 [YER019W].
- macromolecule YER019W (P40015) [endoplasmic reticulum] + 37.098 fwd efficiency r_0608_enzyme [cytoplasm] → 0.477 compartment density for er [endoplasmic reticulum] + 0.477 compartment density for cell [cell]. r_0608_enzyme concentration (µmol), encoded by ISC1 [YER019W].
- macromolecule YER019W (P40015) [endoplasmic reticulum] + 37.098 fwd efficiency r_0600_enzyme [cytoplasm] → 0.477 compartment density for er [endoplasmic reticulum] + 0.477 compartment density for cell [cell]. r_0600_enzyme concentration (µmol), encoded by ISC1 [YER019W].
- macromolecule YER019W (P40015) [endoplasmic reticulum] + 37.098 fwd efficiency r_0625_enzyme [cytoplasm] → 0.477 compartment density for er [endoplasmic reticulum] + 0.477 compartment density for cell [cell]. r_0625_enzyme concentration (µmol), encoded by ISC1 [YER019W].
- macromolecule YER019W (P40015) [endoplasmic reticulum] + 37.098 fwd efficiency r_0617_enzyme [cytoplasm] → 0.477 compartment density for er [endoplasmic reticulum] + 0.477 compartment density for cell [cell]. r_0617_enzyme concentration (µmol), encoded by ISC1 [YER019W].
- macromolecule YER019W (P40015) [endoplasmic reticulum] + 37.098 fwd efficiency r_0598_enzyme [cytoplasm] → 0.477 compartment density for er [endoplasmic reticulum] + 0.477 compartment density for cell [cell]. r_0598_enzyme concentration (µmol), encoded by ISC1 [YER019W].
- macromolecule YER019W (P40015) [endoplasmic reticulum] + 37.098 fwd efficiency r_0621_enzyme [cytoplasm] → 0.477 compartment density for er [endoplasmic reticulum] + 0.477 compartment density for cell [cell]. r_0621_enzyme concentration (µmol), encoded by ISC1 [YER019W].
- macromolecule YER019W (P40015) [endoplasmic reticulum] + 37.098 fwd efficiency r_0655_enzyme [cytoplasm] → 0.477 compartment density for er [endoplasmic reticulum] + 0.477 compartment density for cell [cell]. r_0655_enzyme concentration (µmol), encoded by ISC1 [YER019W].
- macromolecule YER019W (P40015) [endoplasmic reticulum] + 37.098 fwd efficiency r_0626_enzyme [cytoplasm] → 0.477 compartment density for er [endoplasmic reticulum] + 0.477 compartment density for cell [cell]. r_0626_enzyme concentration (µmol), encoded by ISC1 [YER019W].
- macromolecule YER019W (P40015) [endoplasmic reticulum] + 37.098 fwd efficiency r_0602_enzyme [cytoplasm] → 0.477 compartment density for er [endoplasmic reticulum] + 0.477 compartment density for cell [cell]. r_0602_enzyme concentration (µmol), encoded by ISC1 [YER019W].
- macromolecule YER019W (P40015) [endoplasmic reticulum] + 37.098 fwd efficiency r_0640_enzyme [cytoplasm] → 0.477 compartment density for er [endoplasmic reticulum] + 0.477 compartment density for cell [cell]. r_0640_enzyme concentration (µmol), encoded by ISC1 [YER019W].
- macromolecule YER019W (P40015) [endoplasmic reticulum] + 37.098 fwd efficiency r_0613_enzyme [cytoplasm] → 0.477 compartment density for er [endoplasmic reticulum] + 0.477 compartment density for cell [cell]. r_0613_enzyme concentration (µmol), encoded by ISC1 [YER019W].
- macromolecule YER019W (P40015) [endoplasmic reticulum] + 37.098 fwd efficiency r_0646_enzyme [cytoplasm] → 0.477 compartment density for er [endoplasmic reticulum] + 0.477 compartment density for cell [cell]. r_0646_enzyme concentration (µmol), encoded by ISC1 [YER019W].
- macromolecule YER019W (P40015) [endoplasmic reticulum] + 37.098 fwd efficiency r_0632_enzyme [cytoplasm] → 0.477 compartment density for er [endoplasmic reticulum] + 0.477 compartment density for cell [cell]. r_0632_enzyme concentration (µmol), encoded by ISC1 [YER019W].
- macromolecule YER019W (P40015) [endoplasmic reticulum] + 37.098 fwd efficiency r_0635_enzyme [cytoplasm] → 0.477 compartment density for er [endoplasmic reticulum] + 0.477 compartment density for cell [cell]. r_0635_enzyme concentration (µmol), encoded by ISC1 [YER019W].
- macromolecule YER019W (P40015) [endoplasmic reticulum] + 37.098 fwd efficiency r_0601_enzyme [cytoplasm] → 0.477 compartment density for er [endoplasmic reticulum] + 0.477 compartment density for cell [cell]. r_0601_enzyme concentration (µmol), encoded by ISC1 [YER019W].
- macromolecule YER019W (P40015) [endoplasmic reticulum] + 37.098 fwd efficiency r_0611_enzyme [cytoplasm] → 0.477 compartment density for er [endoplasmic reticulum] + 0.477 compartment density for cell [cell]. r_0611_enzyme concentration (µmol), encoded by ISC1 [YER019W].
- macromolecule YER019W (P40015) [endoplasmic reticulum] + 37.098 fwd efficiency r_0597_enzyme [cytoplasm] → 0.477 compartment density for er [endoplasmic reticulum] + 0.477 compartment density for cell [cell]. r_0597_enzyme concentration (µmol), encoded by ISC1 [YER019W].
- macromolecule YER019W (P40015) [endoplasmic reticulum] + 37.098 fwd efficiency r_0620_enzyme [cytoplasm] → 0.477 compartment density for er [endoplasmic reticulum] + 0.477 compartment density for cell [cell]. r_0620_enzyme concentration (µmol), encoded by ISC1 [YER019W].
- macromolecule YER019W (P40015) [endoplasmic reticulum] + 37.098 fwd efficiency r_0612_enzyme [cytoplasm] → 0.477 compartment density for er [endoplasmic reticulum] + 0.477 compartment density for cell [cell]. r_0612_enzyme concentration (µmol), encoded by ISC1 [YER019W].
- macromolecule YER019W (P40015) [endoplasmic reticulum] + 37.098 fwd efficiency r_0639_enzyme [cytoplasm] → 0.477 compartment density for er [endoplasmic reticulum] + 0.477 compartment density for cell [cell]. r_0639_enzyme concentration (µmol), encoded by ISC1 [YER019W].
- macromolecule YER019W (P40015) [endoplasmic reticulum] + 37.098 fwd efficiency r_0652_enzyme [cytoplasm] → 0.477 compartment density for er [endoplasmic reticulum] + 0.477 compartment density for cell [cell]. r_0652_enzyme concentration (µmol), encoded by ISC1 [YER019W].
- macromolecule YER019W (P40015) [endoplasmic reticulum] + 37.098 fwd efficiency r_0654_enzyme [cytoplasm] → 0.477 compartment density for er [endoplasmic reticulum] + 0.477 compartment density for cell [cell]. r_0654_enzyme concentration (µmol), encoded by ISC1 [YER019W].
- 0.028 Ala-tRNA(Ala) + 0.572 GTP + 0.858 H2O + 0.007 Cys-tRNA(Cys) + 0.007 Asp-tRNA(Asp) + 0.023 Glu-tRNA(Glu) + 0.004 Phe-tRNA(Phe) + 0.026 Gly-tRNA(Gly) + 0.004 His-tRNA(His) + 0.013 Ile-tRNA(Ile) + 0.022 Lys-tRNA(Lys) + 0.028 Leu-tRNA(Leu) + 0.009 Met-tRNA(Met) + 0.009 Asn-tRNA(Asn) + 0.012 Pro-tRNA(Pro) + 0.011 Gln-tRNA(Gln) + 0.002 Arg-tRNA(Arg) + 0.023 Ser-tRNA(Ser) + 0.018 Thr-tRNA(Thr) + 0.03 Val-tRNA(Val) + 0.001 Trp-tRNA(Trp) + 0.009 Tyr-tRNA(Tyr) + 0.286 ATP → 0.028 tRNA(Ala) + 0.572 GDP + 0.858 phosphate + 1.144 H+ + 0.007 tRNA(Cys) + 0.007 tRNA(Asp) + 0.023 tRNA(Glu) + 0.004 tRNA(Phe) + 0.026 tRNA(Gly) + 0.004 tRNA(His) + 0.013 tRNA(Ile) + 0.022 tRNA(Lys) + 0.028 tRNA(Leu) + 0.009 tRNA(Met) + 0.009 tRNA(Asn) + 0.012 tRNA(Pro) + 0.011 tRNA(Gln) + 0.002 tRNA(Arg) + 0.023 tRNA(Ser) + 0.018 tRNA(Thr) + 0.03 tRNA(Val) + 0.001 tRNA(Trp) + 0.009 tRNA(Tyr) + 0.286 capacity pm_translation + 0.286 ADP + 0.0143 capacity pm_folding + macromolecule YER023W (P32263) in the cytoplasm. production reaction for YER023W (µmol), no gene assigned.
- 4 macromolecule YER023W (P32263) [cytoplasm] + 79.56 fwd efficiency r_4760_enzyme [cytoplasm] + 79.56 rev efficiency r_4760_enzyme [cytoplasm] → 1.144 compartment density for c [cytoplasm] + 1.144 compartment density for cell [cell]. r_4760_enzyme concentration (µmol), encoded by PRO3 [YER023W].
- 4 macromolecule YER023W (P32263) [cytoplasm] + 79.56 fwd efficiency r_0687_enzyme [cytoplasm] → 1.144 compartment density for c [cytoplasm] + 1.144 compartment density for cell [cell]. r_0687_enzyme concentration (µmol), encoded by PRO3 [YER023W].
- 4 macromolecule YER023W (P32263) [cytoplasm] + 56.4123 fwd efficiency P5CR_enzyme [cytoplasm] → 1.144 compartment density for c [cytoplasm] + 1.144 compartment density for cell [cell]. P5CR_enzyme concentration (µmol), encoded by PRO3 [YER023W].
- 0.05 Ala-tRNA(Ala) + 1.846 GTP + 2.769 H2O + 0.009 Cys-tRNA(Cys) + 0.075 Asp-tRNA(Asp) + 0.049 Glu-tRNA(Glu) + 0.039 Phe-tRNA(Phe) + 0.05 Gly-tRNA(Gly) + 0.027 His-tRNA(His) + 0.057 Ile-tRNA(Ile) + 0.058 Lys-tRNA(Lys) + 0.082 Leu-tRNA(Leu) + 0.014 Met-tRNA(Met) + 0.051 Asn-tRNA(Asn) + 0.039 Pro-tRNA(Pro) + 0.035 Gln-tRNA(Gln) + 0.048 Arg-tRNA(Arg) + 0.094 Ser-tRNA(Ser) + 0.062 Thr-tRNA(Thr) + 0.052 Val-tRNA(Val) + 0.007 Trp-tRNA(Trp) + 0.025 Tyr-tRNA(Tyr) + 0.923 ATP → 0.05 tRNA(Ala) + 1.846 GDP + 2.769 phosphate + 3.692 H+ + 0.009 tRNA(Cys) + 0.075 tRNA(Asp) + 0.049 tRNA(Glu) + 0.039 tRNA(Phe) + 0.05 tRNA(Gly) + 0.027 tRNA(His) + 0.057 tRNA(Ile) + 0.058 tRNA(Lys) + 0.082 tRNA(Leu) + 0.014 tRNA(Met) + 0.051 tRNA(Asn) + 0.039 tRNA(Pro) + 0.035 tRNA(Gln) + 0.048 tRNA(Arg) + 0.094 tRNA(Ser) + 0.062 tRNA(Thr) + 0.052 tRNA(Val) + 0.007 tRNA(Trp) + 0.025 tRNA(Tyr) + 0.923 capacity pm_translation + 0.923 ADP + 0.04615 capacity pm_folding + macromolecule YER024W (P40017) in the cytoplasm. production reaction for YER024W (µmol), no gene assigned.
- macromolecule YER024W (P40017) [cytoplasm] + 100.692 fwd efficiency CSNATr_iso2_enzyme [cytoplasm] → 0.923 compartment density for c [cytoplasm] + 0.923 compartment density for cell [cell]. CSNATr_iso2_enzyme concentration (µmol), encoded by YAT2 [YER024W].
- 0.019 Ala-tRNA(Ala) [cytoplasm] + 0.552 GTP [cytoplasm] + 0.828 H2O [cytoplasm] + 0.005 Cys-tRNA(Cys) [cytoplasm] + 0.018 Asp-tRNA(Asp) [cytoplasm] + 0.011 Glu-tRNA(Glu) [cytoplasm] + 0.026 Phe-tRNA(Phe) [cytoplasm] + 0.019 Gly-tRNA(Gly) [cytoplasm] + 0.009 His-tRNA(His) [cytoplasm] + 0.019 Ile-tRNA(Ile) [cytoplasm] + 0.009 Lys-tRNA(Lys) [cytoplasm] + 0.027 Leu-tRNA(Leu) [cytoplasm] + 0.011 Met-tRNA(Met) [cytoplasm] + 0.009 Asn-tRNA(Asn) [cytoplasm] + 0.014 Pro-tRNA(Pro) [cytoplasm] + 0.007 Gln-tRNA(Gln) [cytoplasm] + 0.014 Arg-tRNA(Arg) [cytoplasm] + 0.021 Ser-tRNA(Ser) [cytoplasm] + 0.016 Thr-tRNA(Thr) [cytoplasm] + 0.016 Val-tRNA(Val) [cytoplasm] + 0.006 Tyr-tRNA(Tyr) [cytoplasm] + 0.001 Mn(2+) [cytoplasm] + 0.276 ATP [cytoplasm] → 0.019 tRNA(Ala) [cytoplasm] + 0.552 GDP [cytoplasm] + 0.828 phosphate [cytoplasm] + 1.104 H+ [cytoplasm] + 0.005 tRNA(Cys) [cytoplasm] + 0.018 tRNA(Asp) [cytoplasm] + 0.011 tRNA(Glu) [cytoplasm] + 0.026 tRNA(Phe) [cytoplasm] + 0.019 tRNA(Gly) [cytoplasm] + 0.009 tRNA(His) [cytoplasm] + 0.019 tRNA(Ile) [cytoplasm] + 0.009 tRNA(Lys) [cytoplasm] + 0.027 tRNA(Leu) [cytoplasm] + 0.011 tRNA(Met) [cytoplasm] + 0.009 tRNA(Asn) [cytoplasm] + 0.014 tRNA(Pro) [cytoplasm] + 0.007 tRNA(Gln) [cytoplasm] + 0.014 tRNA(Arg) [cytoplasm] + 0.021 tRNA(Ser) [cytoplasm] + 0.016 tRNA(Thr) [cytoplasm] + 0.016 tRNA(Val) [cytoplasm] + 0.006 tRNA(Tyr) [cytoplasm] + 0.276 capacity pm_translation [cytoplasm] + 0.276 ADP [cytoplasm] + 0.0138 capacity pm_folding [cytoplasm] + macromolecule YER026C (P08456) [endoplasmic reticulum]. production reaction for YER026C (µmol), no gene assigned.
- macromolecule YER026C (P08456) [endoplasmic reticulum] + 11.88 fwd efficiency r_2450_enzyme [cytoplasm] → 0.276 compartment density for er [endoplasmic reticulum] + 0.276 compartment density for cell [cell]. r_2450_enzyme concentration (µmol), encoded by CHO1 [YER026C].
- macromolecule YER026C (P08456) [endoplasmic reticulum] + 37.17 fwd efficiency r_2451_enzyme [cytoplasm] → 0.276 compartment density for er [endoplasmic reticulum] + 0.276 compartment density for cell [cell]. r_2451_enzyme concentration (µmol), encoded by CHO1 [YER026C].
- macromolecule YER026C (P08456) [endoplasmic reticulum] + 37.17 fwd efficiency r_2446_enzyme [cytoplasm] → 0.276 compartment density for er [endoplasmic reticulum] + 0.276 compartment density for cell [cell]. r_2446_enzyme concentration (µmol), encoded by CHO1 [YER026C].
- macromolecule YER026C (P08456) [endoplasmic reticulum] + 37.17 fwd efficiency r_2452_enzyme [cytoplasm] → 0.276 compartment density for er [endoplasmic reticulum] + 0.276 compartment density for cell [cell]. r_2452_enzyme concentration (µmol), encoded by CHO1 [YER026C].
- macromolecule YER026C (P08456) [endoplasmic reticulum] + 37.17 fwd efficiency r_2448_enzyme [cytoplasm] → 0.276 compartment density for er [endoplasmic reticulum] + 0.276 compartment density for cell [cell]. r_2448_enzyme concentration (µmol), encoded by CHO1 [YER026C].
- macromolecule YER026C (P08456) [endoplasmic reticulum] + 37.17 fwd efficiency r_2453_enzyme [cytoplasm] → 0.276 compartment density for er [endoplasmic reticulum] + 0.276 compartment density for cell [cell]. r_2453_enzyme concentration (µmol), encoded by CHO1 [YER026C].
- macromolecule YER026C (P08456) [endoplasmic reticulum] + 37.17 fwd efficiency r_2449_enzyme [cytoplasm] → 0.276 compartment density for er [endoplasmic reticulum] + 0.276 compartment density for cell [cell]. r_2449_enzyme concentration (µmol), encoded by CHO1 [YER026C].
- macromolecule YER026C (P08456) [endoplasmic reticulum] + 37.17 fwd efficiency r_2447_enzyme [cytoplasm] → 0.276 compartment density for er [endoplasmic reticulum] + 0.276 compartment density for cell [cell]. r_2447_enzyme concentration (µmol), encoded by CHO1 [YER026C].
- 0.011 Ala-tRNA(Ala) + 0.642 GTP + 0.963 H2O + 0.003 Cys-tRNA(Cys) + 0.026 Asp-tRNA(Asp) + 0.025 Glu-tRNA(Glu) + 0.017 Phe-tRNA(Phe) + 0.011 Gly-tRNA(Gly) + 0.007 His-tRNA(His) + 0.028 Ile-tRNA(Ile) + 0.029 Lys-tRNA(Lys) + 0.034 Leu-tRNA(Leu) + 0.006 Met-tRNA(Met) + 0.018 Asn-tRNA(Asn) + 0.012 Pro-tRNA(Pro) + 0.019 Gln-tRNA(Gln) + 0.011 Arg-tRNA(Arg) + 0.022 Ser-tRNA(Ser) + 0.01 Thr-tRNA(Thr) + 0.013 Val-tRNA(Val) + 0.004 Trp-tRNA(Trp) + 0.015 Tyr-tRNA(Tyr) + 0.321 ATP → 0.011 tRNA(Ala) + 0.642 GDP + 0.963 phosphate + 1.284 H+ + 0.003 tRNA(Cys) + 0.026 tRNA(Asp) + 0.025 tRNA(Glu) + 0.017 tRNA(Phe) + 0.011 tRNA(Gly) + 0.007 tRNA(His) + 0.028 tRNA(Ile) + 0.029 tRNA(Lys) + 0.034 tRNA(Leu) + 0.006 tRNA(Met) + 0.018 tRNA(Asn) + 0.012 tRNA(Pro) + 0.019 tRNA(Gln) + 0.011 tRNA(Arg) + 0.022 tRNA(Ser) + 0.01 tRNA(Thr) + 0.013 tRNA(Val) + 0.004 tRNA(Trp) + 0.015 tRNA(Tyr) + 0.321 capacity pm_translation + 0.321 ADP + 0.01605 capacity pm_folding + macromolecule YER037W (P40025) in the cytoplasm. production reaction for YER037W (µmol), no gene assigned.
- macromolecule YER037W (P40025) [cytoplasm] + 29.664 fwd efficiency NTD2_iso1_enzyme [cytoplasm] → 0.321 compartment density for c [cytoplasm] + 0.321 compartment density for cell [cell]. NTD2_iso1_enzyme concentration (µmol), encoded by PHM8 [YER037W].
- macromolecule YER037W (P40025) [cytoplasm] + 25.02 fwd efficiency r_3241_enzyme [cytoplasm] → 0.321 compartment density for c [cytoplasm] + 0.321 compartment density for cell [cell]. r_3241_enzyme concentration (µmol), encoded by PHM8 [YER037W].
- macromolecule YER037W (P40025) [cytoplasm] + 25.02 fwd efficiency r_3243_enzyme [cytoplasm] → 0.321 compartment density for c [cytoplasm] + 0.321 compartment density for cell [cell]. r_3243_enzyme concentration (µmol), encoded by PHM8 [YER037W].
- macromolecule YER037W (P40025) [cytoplasm] + 25.02 fwd efficiency r_3242_enzyme [cytoplasm] → 0.321 compartment density for c [cytoplasm] + 0.321 compartment density for cell [cell]. r_3242_enzyme concentration (µmol), encoded by PHM8 [YER037W].
- macromolecule YER037W (P40025) [cytoplasm] + 29.664 fwd efficiency NTD9_enzyme [cytoplasm] → 0.321 compartment density for c [cytoplasm] + 0.321 compartment density for cell [cell]. NTD9_enzyme concentration (µmol), encoded by PHM8 [YER037W].
- macromolecule YER037W (P40025) [cytoplasm] + 25.02 fwd efficiency r_3240_enzyme [cytoplasm] → 0.321 compartment density for c [cytoplasm] + 0.321 compartment density for cell [cell]. r_3240_enzyme concentration (µmol), encoded by PHM8 [YER037W].
- macromolecule YER037W (P40025) [cytoplasm] + 29.664 fwd efficiency NTD4_iso1_enzyme [cytoplasm] → 0.321 compartment density for c [cytoplasm] + 0.321 compartment density for cell [cell]. NTD4_iso1_enzyme concentration (µmol), encoded by PHM8 [YER037W].
- 0.01 Ala-tRNA(Ala) + 0.368 GTP + 0.552 H2O + 0.005 Cys-tRNA(Cys) + 0.014 Asp-tRNA(Asp) + 0.012 Glu-tRNA(Glu) + 0.007 Phe-tRNA(Phe) + 0.011 Gly-tRNA(Gly) + 0.005 His-tRNA(His) + 0.01 Ile-tRNA(Ile) + 0.018 Lys-tRNA(Lys) + 0.013 Leu-tRNA(Leu) + 0.003 Met-tRNA(Met) + 0.007 Asn-tRNA(Asn) + 0.009 Pro-tRNA(Pro) + 0.006 Gln-tRNA(Gln) + 0.007 Arg-tRNA(Arg) + 0.013 Ser-tRNA(Ser) + 0.011 Thr-tRNA(Thr) + 0.008 Val-tRNA(Val) + 0.003 Trp-tRNA(Trp) + 0.012 Tyr-tRNA(Tyr) + 0.184 ATP → 0.01 tRNA(Ala) + 0.368 GDP + 0.552 phosphate + 0.736 H+ + 0.005 tRNA(Cys) + 0.014 tRNA(Asp) + 0.012 tRNA(Glu) + 0.007 tRNA(Phe) + 0.011 tRNA(Gly) + 0.005 tRNA(His) + 0.01 tRNA(Ile) + 0.018 tRNA(Lys) + 0.013 tRNA(Leu) + 0.003 tRNA(Met) + 0.007 tRNA(Asn) + 0.009 tRNA(Pro) + 0.006 tRNA(Gln) + 0.007 tRNA(Arg) + 0.013 tRNA(Ser) + 0.011 tRNA(Thr) + 0.008 tRNA(Val) + 0.003 tRNA(Trp) + 0.012 tRNA(Tyr) + 0.184 capacity pm_translation + 0.184 ADP + 0.0092 capacity pm_folding + macromolecule YER042W (P40029) in the cytoplasm. production reaction for YER042W (µmol), no gene assigned.
- macromolecule YER042W (P40029) [cytoplasm] + 33.048 fwd efficiency r_4186_enzyme [cytoplasm] + 33.048 rev efficiency r_4186_enzyme [cytoplasm] → 0.184 compartment density for c [cytoplasm] + 0.184 compartment density for cell [cell]. r_4186_enzyme concentration (µmol), encoded by MXR1 [YER042W].
- 0.045 Ala-tRNA(Ala) + 0.898 GTP + 1.347 H2O + 0.011 Cys-tRNA(Cys) + 0.023 Asp-tRNA(Asp) + 0.032 Glu-tRNA(Glu) + 0.017 Phe-tRNA(Phe) + 0.037 Gly-tRNA(Gly) + 0.016 His-tRNA(His) + 0.03 Ile-tRNA(Ile) + 0.029 Lys-tRNA(Lys) + 0.041 Leu-tRNA(Leu) + 0.012 Met-tRNA(Met) + 0.018 Asn-tRNA(Asn) + 0.013 Pro-tRNA(Pro) + 0.014 Gln-tRNA(Gln) + 0.015 Arg-tRNA(Arg) + 0.022 Ser-tRNA(Ser) + 0.021 Thr-tRNA(Thr) + 0.037 Val-tRNA(Val) + 0.004 Trp-tRNA(Trp) + 0.012 Tyr-tRNA(Tyr) + 0.001 NAD + 0.449 ATP → 0.045 tRNA(Ala) + 0.898 GDP + 1.347 phosphate + 1.796 H+ + 0.011 tRNA(Cys) + 0.023 tRNA(Asp) + 0.032 tRNA(Glu) + 0.017 tRNA(Phe) + 0.037 tRNA(Gly) + 0.016 tRNA(His) + 0.03 tRNA(Ile) + 0.029 tRNA(Lys) + 0.041 tRNA(Leu) + 0.012 tRNA(Met) + 0.018 tRNA(Asn) + 0.013 tRNA(Pro) + 0.014 tRNA(Gln) + 0.015 tRNA(Arg) + 0.022 tRNA(Ser) + 0.021 tRNA(Thr) + 0.037 tRNA(Val) + 0.004 tRNA(Trp) + 0.012 tRNA(Tyr) + 0.449 capacity pm_translation + 0.449 ADP + 0.02245 capacity pm_folding + macromolecule YER043C (P39954) in the cytoplasm. production reaction for YER043C (µmol), no gene assigned.
- macromolecule YER043C (P39954) [cytoplasm] + 0.691918 fwd efficiency AHCi_enzyme [cytoplasm] → 0.449 compartment density for c [cytoplasm] + 0.449 compartment density for cell [cell]. AHCi_enzyme concentration (µmol), encoded by SAH1 [YER043C].
- 0.003 Ala-tRNA(Ala) [cytoplasm] + 0.188 GTP [cytoplasm] + 0.376 H2O [cytoplasm] + 0.003 Asp-tRNA(Asp) [cytoplasm] + 0.004 Glu-tRNA(Glu) [cytoplasm] + 0.008 Phe-tRNA(Phe) [cytoplasm] + 0.003 Gly-tRNA(Gly) [cytoplasm] + 0.001 His-tRNA(His) [cytoplasm] + 0.002 Ile-tRNA(Ile) [cytoplasm] + 0.009 Lys-tRNA(Lys) [cytoplasm] + 0.009 Leu-tRNA(Leu) [cytoplasm] + 0.004 Met-tRNA(Met) [cytoplasm] + 0.009 Asn-tRNA(Asn) [cytoplasm] + 0.004 Pro-tRNA(Pro) [cytoplasm] + 0.007 Gln-tRNA(Gln) [cytoplasm] + 0.008 Arg-tRNA(Arg) [cytoplasm] + 0.004 Ser-tRNA(Ser) [cytoplasm] + 0.006 Thr-tRNA(Thr) [cytoplasm] + 0.006 Val-tRNA(Val) [cytoplasm] + 0.004 Tyr-tRNA(Tyr) [cytoplasm] + 0.188 ATP [cytoplasm] + 0.094 ATP [mitochondrion] + 0.094 H2O [mitochondrion] → 0.003 tRNA(Ala) [cytoplasm] + 0.188 GDP [cytoplasm] + 0.376 phosphate [cytoplasm] + 0.47 H+ [cytoplasm] + 0.003 tRNA(Asp) [cytoplasm] + 0.004 tRNA(Glu) [cytoplasm] + 0.008 tRNA(Phe) [cytoplasm] + 0.003 tRNA(Gly) [cytoplasm] + 0.001 tRNA(His) [cytoplasm] + 0.002 tRNA(Ile) [cytoplasm] + 0.009 tRNA(Lys) [cytoplasm] + 0.009 tRNA(Leu) [cytoplasm] + 0.004 tRNA(Met) [cytoplasm] + 0.009 tRNA(Asn) [cytoplasm] + 0.004 tRNA(Pro) [cytoplasm] + 0.007 tRNA(Gln) [cytoplasm] + 0.008 tRNA(Arg) [cytoplasm] + 0.004 tRNA(Ser) [cytoplasm] + 0.006 tRNA(Thr) [cytoplasm] + 0.006 tRNA(Val) [cytoplasm] + 0.004 tRNA(Tyr) [cytoplasm] + 0.094 capacity pm_translation [cytoplasm] + 0.188 ADP [cytoplasm] + 0.0047 capacity pm_folding [cytoplasm] + 0.0047 capacity pm_tom_translocation [cytoplasm] + 0.094 ADP [mitochondrion] + 0.094 phosphate [mitochondrion] + 0.094 H+ [mitochondrion] + 0.0047 capacity pm_tim23_translocation [cytoplasm] + macromolecule YER048W-A (Q6Q560) [mitochondrion]. production reaction for YER048W-A (µmol), no gene assigned.
- 0.008 Ala-tRNA(Ala) [cytoplasm] + 0.276 GTP [cytoplasm] + 0.552 H2O [cytoplasm] + 0.001 Cys-tRNA(Cys) [cytoplasm] + 0.006 Asp-tRNA(Asp) [cytoplasm] + 0.003 Glu-tRNA(Glu) [cytoplasm] + 0.005 Phe-tRNA(Phe) [cytoplasm] + 0.009 Gly-tRNA(Gly) [cytoplasm] + 0.002 His-tRNA(His) [cytoplasm] + 0.013 Ile-tRNA(Ile) [cytoplasm] + 0.015 Lys-tRNA(Lys) [cytoplasm] + 0.009 Leu-tRNA(Leu) [cytoplasm] + 0.005 Met-tRNA(Met) [cytoplasm] + 0.008 Asn-tRNA(Asn) [cytoplasm] + 0.005 Pro-tRNA(Pro) [cytoplasm] + 0.008 Gln-tRNA(Gln) [cytoplasm] + 0.014 Arg-tRNA(Arg) [cytoplasm] + 0.012 Ser-tRNA(Ser) [cytoplasm] + 0.007 Thr-tRNA(Thr) [cytoplasm] + 0.003 Val-tRNA(Val) [cytoplasm] + 0.005 Tyr-tRNA(Tyr) [cytoplasm] + 0.276 ATP [cytoplasm] + 0.138 ATP [mitochondrion] + 0.138 H2O [mitochondrion] → 0.008 tRNA(Ala) [cytoplasm] + 0.276 GDP [cytoplasm] + 0.552 phosphate [cytoplasm] + 0.69 H+ [cytoplasm] + 0.001 tRNA(Cys) [cytoplasm] + 0.006 tRNA(Asp) [cytoplasm] + 0.003 tRNA(Glu) [cytoplasm] + 0.005 tRNA(Phe) [cytoplasm] + 0.009 tRNA(Gly) [cytoplasm] + 0.002 tRNA(His) [cytoplasm] + 0.013 tRNA(Ile) [cytoplasm] + 0.015 tRNA(Lys) [cytoplasm] + 0.009 tRNA(Leu) [cytoplasm] + 0.005 tRNA(Met) [cytoplasm] + 0.008 tRNA(Asn) [cytoplasm] + 0.005 tRNA(Pro) [cytoplasm] + 0.008 tRNA(Gln) [cytoplasm] + 0.014 tRNA(Arg) [cytoplasm] + 0.012 tRNA(Ser) [cytoplasm] + 0.007 tRNA(Thr) [cytoplasm] + 0.003 tRNA(Val) [cytoplasm] + 0.005 tRNA(Tyr) [cytoplasm] + 0.138 capacity pm_translation [cytoplasm] + 0.276 ADP [cytoplasm] + 0.0069 capacity pm_folding [cytoplasm] + 0.0069 capacity pm_tom_translocation [cytoplasm] + 0.138 ADP [mitochondrion] + 0.138 phosphate [mitochondrion] + 0.138 H+ [mitochondrion] + 0.0069 capacity pm_tim23_translocation [cytoplasm] + macromolecule YER050C (P40033) [mitochondrion]. production reaction for YER050C (µmol), no gene assigned.
- 0.037 Ala-tRNA(Ala) + 1.054 GTP + 1.581 H2O + 0.01 Cys-tRNA(Cys) + 0.03 Asp-tRNA(Asp) + 0.033 Glu-tRNA(Glu) + 0.021 Phe-tRNA(Phe) + 0.028 Gly-tRNA(Gly) + 0.012 His-tRNA(His) + 0.041 Ile-tRNA(Ile) + 0.039 Lys-tRNA(Lys) + 0.049 Leu-tRNA(Leu) + 0.009 Met-tRNA(Met) + 0.026 Asn-tRNA(Asn) + 0.023 Pro-tRNA(Pro) + 0.018 Gln-tRNA(Gln) + 0.019 Arg-tRNA(Arg) + 0.045 Ser-tRNA(Ser) + 0.03 Thr-tRNA(Thr) + 0.043 Val-tRNA(Val) + 0.002 Trp-tRNA(Trp) + 0.012 Tyr-tRNA(Tyr) + 0.527 ATP → 0.037 tRNA(Ala) + 1.054 GDP + 1.581 phosphate + 2.108 H+ + 0.01 tRNA(Cys) + 0.03 tRNA(Asp) + 0.033 tRNA(Glu) + 0.021 tRNA(Phe) + 0.028 tRNA(Gly) + 0.012 tRNA(His) + 0.041 tRNA(Ile) + 0.039 tRNA(Lys) + 0.049 tRNA(Leu) + 0.009 tRNA(Met) + 0.026 tRNA(Asn) + 0.023 tRNA(Pro) + 0.018 tRNA(Gln) + 0.019 tRNA(Arg) + 0.045 tRNA(Ser) + 0.03 tRNA(Thr) + 0.043 tRNA(Val) + 0.002 tRNA(Trp) + 0.012 tRNA(Tyr) + 0.527 capacity pm_translation + 0.527 ADP + 0.02635 capacity pm_folding + macromolecule YER052C (P10869) in the cytoplasm. production reaction for YER052C (µmol), no gene assigned.
- macromolecule YER052C (P10869) [cytoplasm] + 16.768 fwd efficiency ASPK_enzyme [cytoplasm] → 0.527 compartment density for c [cytoplasm] + 0.527 compartment density for cell [cell]. ASPK_enzyme concentration (µmol), encoded by HOM3 [YER052C].
- 0.02 Ala-tRNA(Ala) [cytoplasm] + 0.6 GTP [cytoplasm] + 1.2 H2O [cytoplasm] + 0.008 Cys-tRNA(Cys) [cytoplasm] + 0.005 Asp-tRNA(Asp) [cytoplasm] + 0.012 Glu-tRNA(Glu) [cytoplasm] + 0.015 Phe-tRNA(Phe) [cytoplasm] + 0.026 Gly-tRNA(Gly) [cytoplasm] + 0.003 His-tRNA(His) [cytoplasm] + 0.02 Ile-tRNA(Ile) [cytoplasm] + 0.027 Lys-tRNA(Lys) [cytoplasm] + 0.023 Leu-tRNA(Leu) [cytoplasm] + 0.012 Met-tRNA(Met) [cytoplasm] + 0.01 Asn-tRNA(Asn) [cytoplasm] + 0.013 Pro-tRNA(Pro) [cytoplasm] + 0.013 Gln-tRNA(Gln) [cytoplasm] + 0.007 Arg-tRNA(Arg) [cytoplasm] + 0.022 Ser-tRNA(Ser) [cytoplasm] + 0.019 Thr-tRNA(Thr) [cytoplasm] + 0.021 Val-tRNA(Val) [cytoplasm] + 0.006 Trp-tRNA(Trp) [cytoplasm] + 0.018 Tyr-tRNA(Tyr) [cytoplasm] + 0.6 ATP [cytoplasm] + 0.3 ATP [mitochondrion] + 0.3 H2O [mitochondrion] → 0.02 tRNA(Ala) [cytoplasm] + 0.6 GDP [cytoplasm] + 1.2 phosphate [cytoplasm] + 1.5 H+ [cytoplasm] + 0.008 tRNA(Cys) [cytoplasm] + 0.005 tRNA(Asp) [cytoplasm] + 0.012 tRNA(Glu) [cytoplasm] + 0.015 tRNA(Phe) [cytoplasm] + 0.026 tRNA(Gly) [cytoplasm] + 0.003 tRNA(His) [cytoplasm] + 0.02 tRNA(Ile) [cytoplasm] + 0.027 tRNA(Lys) [cytoplasm] + 0.023 tRNA(Leu) [cytoplasm] + 0.012 tRNA(Met) [cytoplasm] + 0.01 tRNA(Asn) [cytoplasm] + 0.013 tRNA(Pro) [cytoplasm] + 0.013 tRNA(Gln) [cytoplasm] + 0.007 tRNA(Arg) [cytoplasm] + 0.022 tRNA(Ser) [cytoplasm] + 0.019 tRNA(Thr) [cytoplasm] + 0.021 tRNA(Val) [cytoplasm] + 0.006 tRNA(Trp) [cytoplasm] + 0.018 tRNA(Tyr) [cytoplasm] + 0.3 capacity pm_translation [cytoplasm] + 0.6 ADP [cytoplasm] + 0.015 capacity pm_folding [cytoplasm] + 0.015 capacity pm_tom_translocation [cytoplasm] + 0.3 ADP [mitochondrion] + 0.3 phosphate [mitochondrion] + 0.3 H+ [mitochondrion] + 0.015 capacity pm_tim22_translocation [cytoplasm] + macromolecule YER053C (P40035) [mitochondrial membrane]. production reaction for YER053C (µmol), no gene assigned.
- macromolecule YER053C (P40035) [mitochondrial membrane] + 45 fwd efficiency tx_pi_m2mm_iso1_enzyme [cytoplasm] + 45 rev efficiency tx_pi_m2mm_iso1_enzyme [cytoplasm] → 0.3 compartment density for mm [mitochondrial membrane] + 0.3 compartment density for cell [cell]. tx_pi_m2mm_iso1_enzyme concentration (µmol), encoded by PIC2 [YER053C].
- macromolecule YER053C (P40035) [mitochondrial membrane] + 68.0003 fwd efficiency PIt2m_iso1_enzyme [cytoplasm] → 0.3 compartment density for mm [mitochondrial membrane] + 0.3 compartment density for cell [cell]. PIt2m_iso1_enzyme concentration (µmol), encoded by PIC2 [YER053C].
- 0.022 Ala-tRNA(Ala) + 0.594 GTP + 0.891 H2O + 0.005 Cys-tRNA(Cys) + 0.02 Asp-tRNA(Asp) + 0.018 Glu-tRNA(Glu) + 0.01 Phe-tRNA(Phe) + 0.02 Gly-tRNA(Gly) + 0.002 His-tRNA(His) + 0.023 Ile-tRNA(Ile) + 0.022 Lys-tRNA(Lys) + 0.03 Leu-tRNA(Leu) + 0.006 Met-tRNA(Met) + 0.008 Asn-tRNA(Asn) + 0.011 Pro-tRNA(Pro) + 0.007 Gln-tRNA(Gln) + 0.014 Arg-tRNA(Arg) + 0.024 Ser-tRNA(Ser) + 0.019 Thr-tRNA(Thr) + 0.03 Val-tRNA(Val) + 0.001 Trp-tRNA(Trp) + 0.005 Tyr-tRNA(Tyr) + 0.297 ATP → 0.022 tRNA(Ala) + 0.594 GDP + 0.891 phosphate + 1.188 H+ + 0.005 tRNA(Cys) + 0.02 tRNA(Asp) + 0.018 tRNA(Glu) + 0.01 tRNA(Phe) + 0.02 tRNA(Gly) + 0.002 tRNA(His) + 0.023 tRNA(Ile) + 0.022 tRNA(Lys) + 0.03 tRNA(Leu) + 0.006 tRNA(Met) + 0.008 tRNA(Asn) + 0.011 tRNA(Pro) + 0.007 tRNA(Gln) + 0.014 tRNA(Arg) + 0.024 tRNA(Ser) + 0.019 tRNA(Thr) + 0.03 tRNA(Val) + 0.001 tRNA(Trp) + 0.005 tRNA(Tyr) + 0.297 capacity pm_translation + 0.297 ADP + 0.01485 capacity pm_folding + macromolecule YER055C (P00498) in the cytoplasm. production reaction for YER055C (µmol), no gene assigned.
- macromolecule YER055C (P00498) [cytoplasm] + 1.98922 fwd efficiency ATPPRT_enzyme [cytoplasm] → 0.297 compartment density for c [cytoplasm] + 0.297 compartment density for cell [cell]. ATPPRT_enzyme concentration (µmol), encoded by HIS1 [YER055C].
- 0.058 Ala-tRNA(Ala) [cytoplasm] + 1.066 GTP [cytoplasm] + 3.731 H2O [cytoplasm] + 0.007 Cys-tRNA(Cys) [cytoplasm] + 0.015 Asp-tRNA(Asp) [cytoplasm] + 0.024 Glu-tRNA(Glu) [cytoplasm] + 0.039 Phe-tRNA(Phe) [cytoplasm] + 0.051 Gly-tRNA(Gly) [cytoplasm] + 0.005 His-tRNA(His) [cytoplasm] + 0.045 Ile-tRNA(Ile) [cytoplasm] + 0.018 Lys-tRNA(Lys) [cytoplasm] + 0.046 Leu-tRNA(Leu) [cytoplasm] + 0.016 Met-tRNA(Met) [cytoplasm] + 0.027 Asn-tRNA(Asn) [cytoplasm] + 0.015 Pro-tRNA(Pro) [cytoplasm] + 0.01 Gln-tRNA(Gln) [cytoplasm] + 0.011 Arg-tRNA(Arg) [cytoplasm] + 0.041 Ser-tRNA(Ser) [cytoplasm] + 0.026 Thr-tRNA(Thr) [cytoplasm] + 0.039 Val-tRNA(Val) [cytoplasm] + 0.015 Trp-tRNA(Trp) [cytoplasm] + 0.025 Tyr-tRNA(Tyr) [cytoplasm] + 2.665 ATP [cytoplasm] + 0.001 GPI anchored protein (1 short and 1 long chain FAs) [endoplasmic reticulum] + 0.002 protein N-glycosylated [cell envelope] → 0.058 tRNA(Ala) [cytoplasm] + 1.066 GDP [cytoplasm] + 3.731 phosphate [cytoplasm] + 4.264 H+ [cytoplasm] + 0.007 tRNA(Cys) [cytoplasm] + 0.015 tRNA(Asp) [cytoplasm] + 0.024 tRNA(Glu) [cytoplasm] + 0.039 tRNA(Phe) [cytoplasm] + 0.051 tRNA(Gly) [cytoplasm] + 0.005 tRNA(His) [cytoplasm] + 0.045 tRNA(Ile) [cytoplasm] + 0.018 tRNA(Lys) [cytoplasm] + 0.046 tRNA(Leu) [cytoplasm] + 0.016 tRNA(Met) [cytoplasm] + 0.027 tRNA(Asn) [cytoplasm] + 0.015 tRNA(Pro) [cytoplasm] + 0.01 tRNA(Gln) [cytoplasm] + 0.011 tRNA(Arg) [cytoplasm] + 0.041 tRNA(Ser) [cytoplasm] + 0.026 tRNA(Thr) [cytoplasm] + 0.039 tRNA(Val) [cytoplasm] + 0.015 tRNA(Trp) [cytoplasm] + 0.025 tRNA(Tyr) [cytoplasm] + 0.533 capacity pm_translation [cytoplasm] + 2.665 ADP [cytoplasm] + 0.02665 capacity pm_folding [cytoplasm] + 0.003 protein [endoplasmic reticulum] + 0.533 capacity pm_secretion [cytoplasm] + macromolecule YER056C (P17064) [cell envelope]. production reaction for YER056C (µmol), no gene assigned.
- macromolecule YER056C (P17064) [cell envelope] → 0.533 compartment density for ce [cell envelope] + 0.533 compartment density for cell [cell]. GUAt2r_iso1_enzyme concentration (µmol), encoded by FCY2 [YER056C].
- macromolecule YER056C (P17064) [cell envelope] → 0.533 compartment density for ce [cell envelope] + 0.533 compartment density for cell [cell]. CSNt2_iso1_enzyme concentration (µmol), encoded by FCY2 [YER056C].
- macromolecule YER056C (P17064) [cell envelope] → 0.533 compartment density for ce [cell envelope] + 0.533 compartment density for cell [cell]. ADEt2_iso1_enzyme concentration (µmol), encoded by FCY2 [YER056C].
- 0.011 Ala-tRNA(Ala) + 0.242 GTP + 0.363 H2O + 0.004 Cys-tRNA(Cys) + 0.001 Asp-tRNA(Asp) + 0.006 Glu-tRNA(Glu) + 0.002 Phe-tRNA(Phe) + 0.007 Gly-tRNA(Gly) + 0.002 His-tRNA(His) + 0.007 Ile-tRNA(Ile) + 0.019 Lys-tRNA(Lys) + 0.005 Leu-tRNA(Leu) + 0.001 Met-tRNA(Met) + 0.004 Asn-tRNA(Asn) + 0.004 Pro-tRNA(Pro) + 0.006 Gln-tRNA(Gln) + 0.013 Arg-tRNA(Arg) + 0.007 Ser-tRNA(Ser) + 0.009 Thr-tRNA(Thr) + 0.01 Val-tRNA(Val) + 0.003 Tyr-tRNA(Tyr) + 0.121 ATP → 0.011 tRNA(Ala) + 0.242 GDP + 0.363 phosphate + 0.484 H+ + 0.004 tRNA(Cys) + 0.001 tRNA(Asp) + 0.006 tRNA(Glu) + 0.002 tRNA(Phe) + 0.007 tRNA(Gly) + 0.002 tRNA(His) + 0.007 tRNA(Ile) + 0.019 tRNA(Lys) + 0.005 tRNA(Leu) + 0.001 tRNA(Met) + 0.004 tRNA(Asn) + 0.004 tRNA(Pro) + 0.006 tRNA(Gln) + 0.013 tRNA(Arg) + 0.007 tRNA(Ser) + 0.009 tRNA(Thr) + 0.01 tRNA(Val) + 0.003 tRNA(Tyr) + 0.121 capacity pm_translation + 0.121 ADP + 0.00605 capacity pm_folding + macromolecule YER056C-A (P87262) in the cytoplasm. production reaction for YER056C-A (µmol), no gene assigned.
- 0.058 Ala-tRNA(Ala) [cytoplasm] + 1.056 GTP [cytoplasm] + 3.696 H2O [cytoplasm] + 0.008 Cys-tRNA(Cys) [cytoplasm] + 0.017 Asp-tRNA(Asp) [cytoplasm] + 0.022 Glu-tRNA(Glu) [cytoplasm] + 0.037 Phe-tRNA(Phe) [cytoplasm] + 0.046 Gly-tRNA(Gly) [cytoplasm] + 0.007 His-tRNA(His) [cytoplasm] + 0.043 Ile-tRNA(Ile) [cytoplasm] + 0.015 Lys-tRNA(Lys) [cytoplasm] + 0.047 Leu-tRNA(Leu) [cytoplasm] + 0.014 Met-tRNA(Met) [cytoplasm] + 0.024 Asn-tRNA(Asn) [cytoplasm] + 0.019 Pro-tRNA(Pro) [cytoplasm] + 0.009 Gln-tRNA(Gln) [cytoplasm] + 0.015 Arg-tRNA(Arg) [cytoplasm] + 0.034 Ser-tRNA(Ser) [cytoplasm] + 0.03 Thr-tRNA(Thr) [cytoplasm] + 0.041 Val-tRNA(Val) [cytoplasm] + 0.014 Trp-tRNA(Trp) [cytoplasm] + 0.028 Tyr-tRNA(Tyr) [cytoplasm] + 2.64 ATP [cytoplasm] + 0.001 GPI anchored protein (1 short and 1 long chain FAs) [endoplasmic reticulum] + 0.002 protein N-glycosylated [cell envelope] → 0.058 tRNA(Ala) [cytoplasm] + 1.056 GDP [cytoplasm] + 3.696 phosphate [cytoplasm] + 4.224 H+ [cytoplasm] + 0.008 tRNA(Cys) [cytoplasm] + 0.017 tRNA(Asp) [cytoplasm] + 0.022 tRNA(Glu) [cytoplasm] + 0.037 tRNA(Phe) [cytoplasm] + 0.046 tRNA(Gly) [cytoplasm] + 0.007 tRNA(His) [cytoplasm] + 0.043 tRNA(Ile) [cytoplasm] + 0.015 tRNA(Lys) [cytoplasm] + 0.047 tRNA(Leu) [cytoplasm] + 0.014 tRNA(Met) [cytoplasm] + 0.024 tRNA(Asn) [cytoplasm] + 0.019 tRNA(Pro) [cytoplasm] + 0.009 tRNA(Gln) [cytoplasm] + 0.015 tRNA(Arg) [cytoplasm] + 0.034 tRNA(Ser) [cytoplasm] + 0.03 tRNA(Thr) [cytoplasm] + 0.041 tRNA(Val) [cytoplasm] + 0.014 tRNA(Trp) [cytoplasm] + 0.028 tRNA(Tyr) [cytoplasm] + 0.528 capacity pm_translation [cytoplasm] + 2.64 ADP [cytoplasm] + 0.0264 capacity pm_folding [cytoplasm] + 0.003 protein [endoplasmic reticulum] + 0.528 capacity pm_secretion [cytoplasm] + macromolecule YER060W (P40039) [cell envelope]. production reaction for YER060W (µmol), no gene assigned.
- macromolecule YER060W (P40039) [cell envelope] → 0.528 compartment density for ce [cell envelope] + 0.528 compartment density for cell [cell]. CSNt2_iso2_enzyme concentration (µmol), encoded by FCY21 [YER060W].
- macromolecule YER060W (P40039) [cell envelope] → 0.528 compartment density for ce [cell envelope] + 0.528 compartment density for cell [cell]. GUAt2r_iso2_enzyme concentration (µmol), encoded by FCY21 [YER060W].
- macromolecule YER060W (P40039) [cell envelope] → 0.528 compartment density for ce [cell envelope] + 0.528 compartment density for cell [cell]. ADEt2_iso2_enzyme concentration (µmol), encoded by FCY21 [YER060W].
- 0.062 Ala-tRNA(Ala) [cytoplasm] + 1.06 GTP [cytoplasm] + 3.71 H2O [cytoplasm] + 0.009 Cys-tRNA(Cys) [cytoplasm] + 0.018 Asp-tRNA(Asp) [cytoplasm] + 0.021 Glu-tRNA(Glu) [cytoplasm] + 0.035 Phe-tRNA(Phe) [cytoplasm] + 0.054 Gly-tRNA(Gly) [cytoplasm] + 0.005 His-tRNA(His) [cytoplasm] + 0.042 Ile-tRNA(Ile) [cytoplasm] + 0.016 Lys-tRNA(Lys) [cytoplasm] + 0.049 Leu-tRNA(Leu) [cytoplasm] + 0.015 Met-tRNA(Met) [cytoplasm] + 0.027 Asn-tRNA(Asn) [cytoplasm] + 0.017 Pro-tRNA(Pro) [cytoplasm] + 0.007 Gln-tRNA(Gln) [cytoplasm] + 0.013 Arg-tRNA(Arg) [cytoplasm] + 0.037 Ser-tRNA(Ser) [cytoplasm] + 0.023 Thr-tRNA(Thr) [cytoplasm] + 0.041 Val-tRNA(Val) [cytoplasm] + 0.014 Trp-tRNA(Trp) [cytoplasm] + 0.025 Tyr-tRNA(Tyr) [cytoplasm] + 2.65 ATP [cytoplasm] + 0.001 GPI anchored protein (1 short and 1 long chain FAs) [endoplasmic reticulum] + 0.002 protein N-glycosylated [cell envelope] → 0.062 tRNA(Ala) [cytoplasm] + 1.06 GDP [cytoplasm] + 3.71 phosphate [cytoplasm] + 4.24 H+ [cytoplasm] + 0.009 tRNA(Cys) [cytoplasm] + 0.018 tRNA(Asp) [cytoplasm] + 0.021 tRNA(Glu) [cytoplasm] + 0.035 tRNA(Phe) [cytoplasm] + 0.054 tRNA(Gly) [cytoplasm] + 0.005 tRNA(His) [cytoplasm] + 0.042 tRNA(Ile) [cytoplasm] + 0.016 tRNA(Lys) [cytoplasm] + 0.049 tRNA(Leu) [cytoplasm] + 0.015 tRNA(Met) [cytoplasm] + 0.027 tRNA(Asn) [cytoplasm] + 0.017 tRNA(Pro) [cytoplasm] + 0.007 tRNA(Gln) [cytoplasm] + 0.013 tRNA(Arg) [cytoplasm] + 0.037 tRNA(Ser) [cytoplasm] + 0.023 tRNA(Thr) [cytoplasm] + 0.041 tRNA(Val) [cytoplasm] + 0.014 tRNA(Trp) [cytoplasm] + 0.025 tRNA(Tyr) [cytoplasm] + 0.53 capacity pm_translation [cytoplasm] + 2.65 ADP [cytoplasm] + 0.0265 capacity pm_folding [cytoplasm] + 0.003 protein [endoplasmic reticulum] + 0.53 capacity pm_secretion [cytoplasm] + macromolecule YER060W-A (Q12119) [cell envelope]. production reaction for YER060W-A (µmol), no gene assigned.
- macromolecule YER060W-A (Q12119) [cell envelope] → 0.53 compartment density for ce [cell envelope] + 0.53 compartment density for cell [cell]. GUAt2r_iso3_enzyme concentration (µmol), encoded by FCY22 [YER060W-A].
- macromolecule YER060W-A (Q12119) [cell envelope] → 0.53 compartment density for ce [cell envelope] + 0.53 compartment density for cell [cell]. CSNt2_iso3_enzyme concentration (µmol), encoded by FCY22 [YER060W-A].
- macromolecule YER060W-A (Q12119) [cell envelope] → 0.53 compartment density for ce [cell envelope] + 0.53 compartment density for cell [cell]. ADEt2_iso3_enzyme concentration (µmol), encoded by FCY22 [YER060W-A].
- 0.034 Ala-tRNA(Ala) [cytoplasm] + 0.884 GTP [cytoplasm] + 1.768 H2O [cytoplasm] + 0.01 Cys-tRNA(Cys) [cytoplasm] + 0.019 Asp-tRNA(Asp) [cytoplasm] + 0.019 Glu-tRNA(Glu) [cytoplasm] + 0.017 Phe-tRNA(Phe) [cytoplasm] + 0.038 Gly-tRNA(Gly) [cytoplasm] + 0.011 His-tRNA(His) [cytoplasm] + 0.033 Ile-tRNA(Ile) [cytoplasm] + 0.024 Lys-tRNA(Lys) [cytoplasm] + 0.049 Leu-tRNA(Leu) [cytoplasm] + 0.008 Met-tRNA(Met) [cytoplasm] + 0.035 Asn-tRNA(Asn) [cytoplasm] + 0.018 Pro-tRNA(Pro) [cytoplasm] + 0.008 Gln-tRNA(Gln) [cytoplasm] + 0.018 Arg-tRNA(Arg) [cytoplasm] + 0.044 Ser-tRNA(Ser) [cytoplasm] + 0.028 Thr-tRNA(Thr) [cytoplasm] + 0.018 Val-tRNA(Val) [cytoplasm] + 0.002 Trp-tRNA(Trp) [cytoplasm] + 0.009 Tyr-tRNA(Tyr) [cytoplasm] + 0.884 ATP [cytoplasm] + 0.442 ATP [mitochondrion] + 0.442 H2O [mitochondrion] → 0.034 tRNA(Ala) [cytoplasm] + 0.884 GDP [cytoplasm] + 1.768 phosphate [cytoplasm] + 2.21 H+ [cytoplasm] + 0.01 tRNA(Cys) [cytoplasm] + 0.019 tRNA(Asp) [cytoplasm] + 0.019 tRNA(Glu) [cytoplasm] + 0.017 tRNA(Phe) [cytoplasm] + 0.038 tRNA(Gly) [cytoplasm] + 0.011 tRNA(His) [cytoplasm] + 0.033 tRNA(Ile) [cytoplasm] + 0.024 tRNA(Lys) [cytoplasm] + 0.049 tRNA(Leu) [cytoplasm] + 0.008 tRNA(Met) [cytoplasm] + 0.035 tRNA(Asn) [cytoplasm] + 0.018 tRNA(Pro) [cytoplasm] + 0.008 tRNA(Gln) [cytoplasm] + 0.018 tRNA(Arg) [cytoplasm] + 0.044 tRNA(Ser) [cytoplasm] + 0.028 tRNA(Thr) [cytoplasm] + 0.018 tRNA(Val) [cytoplasm] + 0.002 tRNA(Trp) [cytoplasm] + 0.009 tRNA(Tyr) [cytoplasm] + 0.442 capacity pm_translation [cytoplasm] + 0.884 ADP [cytoplasm] + 0.0221 capacity pm_folding [cytoplasm] + 0.0221 capacity pm_tom_translocation [cytoplasm] + 0.442 ADP [mitochondrion] + 0.442 phosphate [mitochondrion] + 0.442 H+ [mitochondrion] + 0.0221 capacity pm_tim23_translocation [cytoplasm] + macromolecule YER061C (P39525) [mitochondrion]. production reaction for YER061C (µmol), no gene assigned.